One subsystem of Lactobacillus kimchicus JCM 15530 (Tjmoutinho/Lactobacillus), a genome-scale metabolic model of Secundilactobacillus kimchicus JCM 15530: 17 reactions and 15 genes.
The model file names no subsystems; reactions are grouped by the subsystem or pathway that their identifiers have in BiGG, VMH, KEGG or MetaCyc, so a group may be only a fragment of its pathway.

1. N-Acetylneuraminate pyruvate-lyase (N-acetyl-D-mannosamine-forming), EC 2.7.1.59, 4.1.3.3, 4.2.1.66
   Neu5Ac ⇌ Pyruvate + N-Acetyl-D-mannosamine  (cytosol)
   Genes: 1302272_._5_._peg_._2599 or 1302272_._5_._peg_._2599

2. ATP:N-acyl-D-mannosamine 6-phosphotransferase, EC 2.7.1.60
   ATP + N-Acetyl-D-mannosamine ⇌ ADP + H+ + N-Acetylmannosamine 6-phosphate  (cytosol)
   Genes: 1302272_._5_._peg_._2601

3. N-Acetyl-D-glucosamine 6-phosphate 2-epimerase, EC 5.1.3.9
   N-Acetyl-D-glucosamine 6-phosphate ⇌ N-Acetylmannosamine 6-phosphate  (cytosol)
   Genes: 1302272_._5_._peg_._2598

4. CDP-3,6-dideoxy-D-glucose 2-epimerase, EC 5.1.3.10
   CDPparatose ⇌ CDPtyvelose  (cytosol)
   Genes: 1302272_._5_._peg_._611

5. N-Acetyl-D-glucosamine 1-phosphate 1,6-phosphomutase, EC 5.4.2.3
   N-Acetyl-D-glucosamine 6-phosphate ⇌ N-Acetyl-D-glucosamine1-phosphate  (cytosol)
   Genes: 1302272_._5_._peg_._2181

6. UTP:N-acetyl-alpha-D-glucosamine-1-phosphate uridylyltransferase, EC 2.7.7.23
   UTP + N-Acetyl-D-glucosamine1-phosphate ⇌ PPi + UDP-N-acetylglucosamine  (cytosol)
   Genes: 1302272_._5_._peg_._770 and 1302272_._5_._peg_._770

7. UDP-N-acetyl-D-glucosamine 2-epimerase, EC 3.2.1.183, 5.1.3.14
   H2O + UDP-N-acetylglucosamine → UDP + N-Acetyl-D-mannosamine  (cytosol)
   Genes: 1302272_._5_._peg_._611

8. UDP-N-acetyl-D-glucosamine 4-epimerase, EC 5.1.3.2, 5.1.3.7
   UDP-N-acetylglucosamine ⇌ UDP-N-acetyl-D-galactosamine  (cytosol)
   Genes: 1302272_._5_._peg_._1015

9. UDP-N-acetyl-D-glucosamine 2-epimerase, EC 5.1.3.14
   UDP-N-acetylglucosamine ⇌ UDP-N-acetyl-D-mannosamine  (cytosol)
   Genes: 1302272_._5_._peg_._611

10. Phosphoenolpyruvate:UDP-N-acetyl-D-glucosamine 1-carboxyvinyl-transferase, EC 2.5.1.7
   UDP-N-acetylglucosamine + Phosphoenolpyruvate ⇌ Phosphate + UDP-N-acetylglucosamine enolpyruvate  (cytosol)
   Genes: 1302272_._5_._peg_._2010 or 1302272_._5_._peg_._780

11. UDP-N-acetylmuramate:NADP+ oxidoreductase, EC 1.1.1.158, 1.3.1.98
   NADP + UDP-MurNAc ⇌ NADPH + H+ + UDP-N-acetylglucosamine enolpyruvate  (cytosol)
   Genes: 1302272_._5_._peg_._1862

12. N-Acetyl-D-glucosamine-6-phosphate amidohydrolase, EC 3.5.1.25
   H2O + N-Acetyl-D-glucosamine 6-phosphate ⇌ Acetate + D-Glucosamine phosphate  (cytosol)
   Genes: 1302272_._5_._peg_._1744

13. D-glucosamine-6-phosphate aminohydrolase (ketol isomerizing), EC 3.5.99.6
   H2O + D-Glucosamine phosphate → NH3 + D-fructose-6-phosphate  (cytosol)
   Genes: 1302272_._5_._peg_._1871

14. D-Glucosamine 1-phosphate 1,6-phosphomutase, EC 5.4.2.10
   D-Glucosamine1-phosphate ⇌ D-Glucosamine phosphate  (cytosol)
   Genes: 1302272_._5_._peg_._1867

15. UDP-glucose 4,6-hydro-lyase (UDP-4-dehydro-6-deoxy-D-glucose-forming), EC 4.2.1.76
   UDP-glucose ⇌ H2O + UDP-4-oxo-6-deoxy-D-glucose  (cytosol)
   Genes: 1302272_._5_._peg_._1416

16. Acetyl-CoA:D-glucosamine-1-phosphate N-acetyltransferase, EC 2.3.1.157
   Acetyl-CoA + D-Glucosamine1-phosphate → CoA + H+ + N-Acetyl-D-glucosamine1-phosphate  (cytosol)
   Genes: 1302272_._5_._peg_._770 and 1302272_._5_._peg_._770

17. ATP:D-galacturonate 1-phosphotransferase, EC 2.7.1.44
   ATP + D-Galacturonate ⇌ ADP + H+ + D-Galacturonate 1-phosphate  (cytosol)
   Genes: 1302272_._5_._peg_._162

Subsystem: Amino sugar and nucleotide sugar metabolism